One subsystem of Lactobacillus taiwanensis strain 111m (Tjmoutinho/Lactobacillus), a genome-scale metabolic model of Lactobacillus taiwanensis: 7 reactions and 4 genes.
The model file names no subsystems; reactions are grouped by the subsystem or pathway that their identifiers have in BiGG, VMH, KEGG or MetaCyc, so a group may be only a fragment of its pathway.

1. rxn04723, EC 1.2.1.-
   H2O + NAD + 3-Methylsalicylaldehyde <-> NADH + 2 H+ + 3-Methylsalicylate  (cytosol)
   Genes: 508451_._18_._peg_._485

2. (2-naphthyl)methanol:NAD+ oxidoreductase, EC 1.1.1.1
   NAD + (2-Naphthyl)methanol <-> NADH + H+ + 2-Naphthaldehyde  (cytosol)
   Genes: 508451_._18_._peg_._1177 or 508451_._18_._peg_._1205 or 508451_._18_._peg_._1761

3. rxn04737, EC 1.2.1.-
   H2O + NAD + 2-Naphthaldehyde <-> NADH + 2 H+ + 2-Naphthoic acid  (cytosol)
   Genes: 508451_._18_._peg_._485

4. salicylaldehyde:NAD+ oxidoreductase, EC 1.2.1.-, 1.2.1.65
   H2O + NAD + Salicylaldehyde <-> NADH + 2 H+ + SALC  (cytosol)
   Genes: 508451_._18_._peg_._485

5. 1-hydroxymethylnaphthalene:NAD+ oxidoreductase, EC 1.1.1.1
   NAD + 1-Naphthalenemethanol <-> NADH + H+ + 1-Naphthaldehyde  (cytosol)
   Genes: 508451_._18_._peg_._1177 or 508451_._18_._peg_._1205 or 508451_._18_._peg_._1761

6. rxn04727, EC 1.2.1.-
   H2O + NAD + 1-Naphthaldehyde <-> NADH + 2 H+ + 1-Naphthoic acid  (cytosol)
   Genes: 508451_._18_._peg_._485

7. rxn04744, EC 1.2.1.-
   H2O + NAD + 4-Hydroxymethylsalicylaldehyde <-> NADH + 2 H+ + 4-Hydroxymethylsalicylate  (cytosol)
   Genes: 508451_._18_._peg_._485

Genes: 508451_._18_._peg_._485, 508451_._18_._peg_._1177, 508451_._18_._peg_._1205, 508451_._18_._peg_._1761

Subsystem: Naphthalene degradation